Cardiolipin Biosynthesis CL(i-15:0/17:0/20:0/20:0) (PW323377)

Organism: Mus musculus
Category: Metabolic
Propagated by homology from PW239403

Description
Cardiolipin (CL) is an important component of the inner mitochondrial membrane where it constitutes about 20% of the total lipid composition. It is essential for the optimal function of numerous enzymes that are involved in mitochondrial energy metabolism (Wikipedia). Cardiolipin biosynthesis occurs mainly in the mitochondria, but there also exists an alternative synthesis route for CDP-diacylglycerol that takes place in the endoplasmic reticulum. This second route may supplement this pathway. All membrane-localized enzymes are coloured dark green in the image. First, dihydroxyacetone phosphate (or glycerone phosphate) from glycolysis is used by the cytosolic enzyme glycerol-3-phosphate dehydrogenase [NAD(+)] to synthesize sn-glycerol 3-phosphate. Second, the mitochondrial outer membrane enzyme glycerol-3-phosphate acyltransferase esterifies an acyl-group to the sn-1 position of sn-glycerol 3-phosphate to form 1-acyl-sn-glycerol 3-phosphate (lysophosphatidic acid or LPA). Third, the enzyme 1-acyl-sn-glycerol-3-phosphate acyltransferase converts LPA into phosphatidic acid (PA or 1,2-diacyl-sn-glycerol 3-phosphate) by esterifying an acyl-group to the sn-2 position of the glycerol backbone. PA is then transferred to the inner mitochondrial membrane to continue cardiolipin synthesis. Fourth, magnesium-dependent phosphatidate cytidylyltransferase catalyzes the conversion of PA into CDP-diacylglycerol. Fifth, CDP-diacylglycerol--glycerol-3-phosphate 3-phosphatidyltransferase synthesizes phosphatidylglycerophosphate (PGP). Sixth, phosphatidylglycerophosphatase and protein-tyrosine phosphatase dephosphorylates PGP to form phosphatidylglycerol (PG). Last, cardiolipin synthase catalyzes the synthesis of cardiolipin by transferring a phosphatidyl group from a second CDP-diacylglycerol to PG. It requires a divalent metal cation cofactor.

Reactions among these elements
1. Dihydroxyacetone phosphate + NADH => Glycerol 3-phosphate + NAD; catalysed by Glycerol-3-phosphate dehydrogenase [NAD(+)], cytoplasmic (Gpd1)
2. Isopentadecanoyl-CoA + Glycerol 3-phosphate => Coenzyme A + LysoPA(i-15:0/0:0); catalysed by Glycerol-3-phosphate acyltransferase

Proteins
Glycerol-3-phosphate dehydrogenase [NAD(+)], cytoplasmic (Gpd1, P13707); Glycerol-3-phosphate dehydrogenase [NAD(+)], cytoplasmic (Gpd1, Q5DTS5); 1-Acyl-sn-glycerol-3-phosphate acyltransferase epsilon (Agpat5, Q9D1E8); 1-acyl-sn-glycerol-3-phosphate acyltransferase epsilon (Agpat5, Q8CGN6); Phosphatidate cytidylyltransferase 2 (Cds2, Q99L43); Phosphatidate cytidylyltransferase 2 (Cds2, Q6NSU1); CDP-diacylglycerol--glycerol-3-phosphate 3-phosphatidyltransferase, mitochondrial (Pgs1, Q8BHF7); CDP-diacylglycerol--glycerol-3-phosphate 3-phosphatidyltransferase, mitochondrial (Pgs1, Q8R4R7); Phosphatidylglycerophosphatase and protein-tyrosine phosphatase 1 (Ptpmt1, Q66GT5); Phosphatidylglycerophosphatase and protein-tyrosine phosphatase 1 (Ptpmt1, Q9D622); Glycerol-3-phosphate acyltransferase; Cardiolipin synthase

Genes in the diagram
Gpam, Crls1

Metabolites
CDP-DG(20:0/20:0); Coenzyme A; Cytidine monophosphate; Cytidine triphosphate; Dihydroxyacetone phosphate; Glycerol 3-phosphate; Heptadecanoyl-CoA; Hydrogen Ion; Isopentadecanoyl-CoA; LysoPA(i-15:0/0:0); NAD; NADH; PG(16:0/16:0); Phosphate; Pyrophosphate; Water